Selenocompound metabolism in Chlamydia trachomatis E/SotonE8
Subsystem of Path2Models BMID000000142472, a genome-scale metabolic model of Chlamydia trachomatis E/SotonE8. It holds 5 reactions and 3 genes.
The model assigns no subsystems; reactions are grouped by the KEGG pathway of their KEGG reaction, so a group may be only a fragment of its pathway. Arrows are two-way because the pipeline did not curate directions.

1. Hydrogen selenide:NADP+ oxidoreductase, EC 1.8.1.2, 1.8.1.9
   2 H(+) + 3 H2O + 3 NADP(+) + hydrogen selenide <=> 5 H(+) + selenous acid + 3 NADPH  (intracellular)
   Genes: SOTONE8_00101

2. Selenomethionine:tRNAMet ligase (AMP-forming), EC 6.1.1.10
   diphosphate(3-) + AMP + Sem-tRNA(Met) <=> L-selenomethionine + ATP + tRNA(Met)  (intracellular)
   Genes: SOTONE8_00034

3. L-selenocysteine selenide-lyase (L-alanine-forming), EC 4.4.1.16
   H(+) + L-alanine zwitterion + an oxidized electron acceptor + hydrogen selenide <=> AH2 + L-selenocysteine zwitterion  (intracellular)
   Genes: SOTONE8_00736

4. Se-methyl-L-selenocysteine methaneselenol-lyase (deaminating; pyruvate-forming), EC 4.4.1.16
   H2O + Se-methyl-L-selenocysteine zwitterion <=> NH4(+) + pyruvate + methylselenol  (intracellular)
   Genes: SOTONE8_00736

5. methaneselenol:NADP+ oxidoreductase, EC 1.8.1.9
   2 H2O + 2 NADP(+) + methylselenol <=> 2 H(+) + Methylselenic acid + 2 NADPH  (intracellular)
   Genes: SOTONE8_00101

Genes: SOTONE8_00101, SOTONE8_00034, SOTONE8_00736